D-Alanine metabolism in Draconibacterium orientale
Subsystem of KBase model GCF_000626635.1, a genome-scale metabolic model of Draconibacterium orientale. It holds 3 reactions and 2 genes.
The model file names no subsystems; reactions are grouped by the subsystem or pathway that their identifiers have in BiGG, VMH, KEGG or MetaCyc, so a group may be only a fragment of its pathway.

1. alanine racemase, EC 5.1.1.1
   L-Alanine ⇌ D-Alanine  (cytosol)
   Genes: FH5T_RS11820

2. D-Alanine:2-oxoglutarate aminotransferase, EC 2.6.1.21
   2-Oxoglutarate + D-Alanine ⇌ Pyruvate + D-Glutamate  (cytosol)
   Genes: FH5T_RS18645

3. D-AlanineD-Alanine ligase (ADP-forming), EC 6.3.2.4
   ATP + 2 D-Alanine → ADP + Phosphate + H+ + Ala-Ala  (cytosol)

Genes: FH5T_RS18645, FH5T_RS11820